AGORA2 Staphylococcus aureus M1257: Reactions with no subsystem
Organism: Staphylococcus aureus M1257
13 reactions and 19 genes.

1. ATP synthase (four protons for one ATP) (ATPS4), EC 3.6.3.14
   ADP [cytosol] + 4 H+ [extracellular space] + phosphate [cytosol] => ATP [cytosol] + H2O [cytosol] + 3 H+ [cytosol]
   Genes: U7I_RS14025 and U7I_RS14035 and U7I_RS14030 and U7I_RS14015 and unknown genes and U7I_RS14020 and unknown gene

2. cytochrome oxidase bd (ubiquinol-8: 2 protons) (CYTBD), EC 1.10.3.14
   2 H+ [cytosol] + 0.5 O2 [cytosol] + Ubiquinol-8 [cytosol] => H2O [cytosol] + 2 H+ [extracellular space] + Ubiquinone-8 [cytosol]
   Genes: 1158482.3.972.peg or 1158482.3.973.peg

3. hydrogenase (ubiquinone-8: 2 protons) (HYD1), EC 1.12.99.6
   Hydrogen [cytosol] + 2 H+ [cytosol] + Ubiquinone-8 [cytosol] => 2 H+ [extracellular space] + Ubiquinol-8 [cytosol]
   Genes: unknown gene and U7I_RS08915 and unknown genes

4. NADH dehydrogenase (ubiquinone-8 ) (NADH5), EC 1.6.5.3
   H+ + NADH + Ubiquinone-8 => NAD+ + Ubiquinol-8  (cytosol)
   Genes: (U7I_RS08190 or U7I_RS08205) or U7I_RS05820

5. Nitrate reductase (Ubiquinol-8) (NO3R1), EC 1.7.99.4
   2 H+ [cytosol] + Nitrate [cytosol] + Ubiquinol-8 [cytosol] => H2O [cytosol] + 2 H+ [extracellular space] + Nitrite [cytosol] + Ubiquinone-8 [cytosol]
   Genes: 1158482.3.2262_3.peg or 1158482.3.2263_4.peg or 1158482.3.2264_2.peg or 1158482.3.2265_1.peg

6. Cytochrome oxidase, proton pump (Menaquinol) (CYOmq), EC 1.10.3.12
   4 H+ [cytosol] + Menaquinol 8 [cytosol] + 0.5 O2 [cytosol] => H2O [cytosol] + 4 H+ [extracellular space] + Menaquinone 8 [cytosol]
   Genes: 1158482.3.944_10.peg or 1158482.3.945_9.peg or 1158482.3.946_11.peg or 1158482.3.947_12.peg

7. NADH dehydrogenase (menaquinone-8 & 0 protons) (NADH10), EC 1.6.5.3
   H+ + Menaquinone 8 + NADH => Menaquinol 8 + NAD+  (cytosol)
   Genes: (U7I_RS08190 or U7I_RS08205) or U7I_RS05820

8. cytochrome oxidase bd (menaquinol-8: 2 protons) (CYTBD2), EC 1.10.3.12
   2 H+ [cytosol] + Menaquinol 8 [cytosol] + 0.5 O2 [cytosol] => H2O [cytosol] + 2 H+ [extracellular space] + Menaquinone 8 [cytosol]
   Genes: 1158482.3.972.peg or 1158482.3.973.peg

9. bio1
   0.0079397 10-Formyltetrahydrofolate + 0.0079397 2-Demethylmenaquinone 8 + 0.0079397 5-Methyltetrahydrofolate + 0.0079397 acyl carrier protein + 0.0018061 Peptidoglycan polymer (n subunits) + 0.0079397 Adenosylcobalamin + 0.0018061 Anteisoheptadecanoyllipoteichoic acid (n=24), linked, unsubstituted + 0.0018061 Anteisoheptadecanoyllipoteichoic acid (n=24), linked, N-acetyl-D-glucosamine + 0.0018061 Anteisoheptadecanoyllipoteichoic acid (n=24), linked, D-alanine substituted + 0.0018061 Anteisoheptadecanoyllipoteichoic acid (n=24), linked, glucose substituted + 0.26756 L-alanine + 0.0079397 S-Adenosyl-L-methionine + 0.1934 L-arginine + 0.14833 L-asparagine + 0.14833 L-aspartate + 41.2914 ATP + 0.0079397 calcium(2+) + 0.0079397 Chloride + 0.0085871 cardiolipin (tetraoctadecanoyl, n-C18:0) + 0.0085871 cardiolipin (14-methyl-hexadecanoyl, anteiso-C17) + 0.0085871 cardiolipin (15-methyl-hexadecanoyl, iso-C17) + 0.0079397 CoA + 0.0079397 Co2+ + 0.026124 CTP + 0.0079397 Cu2+ + 0.056954 L-cysteine + 0.018062 dATP + 0.008816 dCTP + 0.008816 dGTP + DNA replication + 0.018062 dTTP + 0.0079397 FAD + 0.0079397 Fe2+ + 0.0079397 Fe3+ + 0.261 L-glutamine + 0.261 L-glutamate + 0.40933 Glycine + 0.0018061 glycerol teichoic acid (n=45), linked, unsubstituted + 0.0018061 glycerol teichoic acid (n=45), linked, D-ala substituted + 0.0018061 glycerol teichoic acid (n=45), linked, glucose substituted + 0.0079397 Reduced glutathione + 0.042403 GTP + 41.257 H+ + 0.081948 L-histidine + 0.0018061 Isoheptadecanoyllipoteichoic acid (n=24), linked, unsubstituted + 0.0018061 Isoheptadecanoyllipoteichoic acid (n=24), linked, N-acetyl-D-glucosamine + 0.0018061 Isoheptadecanoyllipoteichoic acid (n=24), linked, D-alanine substituted + 0.0018061 Isoheptadecanoyllipoteichoic acid (n=24), linked, glucose substituted + 0.27043 L-isoleucine + 0.0079397 potassium + 0.34746 L-leucine + 0.3237 L-lysine + 0.1135 L-methionine + 0.0079397 magnesium + 0.0079397 Mn2+ + 0.0079397 Menaquinone 8 + 0.0079397 NAD+ + 0.0079397 NADP+ + 0.0085871 phosphatidylethanolamine (dioctadecanoyl, n-C18:0) + 0.0085871 Phosphatidylethanolamine (14-methyl-hexadecanoyl, anteiso-C17) + 0.0085871 Phosphatidylethanolamine (15-methyl-hexadecanoyl, iso-C17) + 0.0085871 Phosphatidylglycerol (dioctadecanoyl, n-C18:0) + 0.0085871 Phosphatidylglycerol (14-methyl-hexadecanoyl, anteiso-C17) + 0.0085871 Phosphatidylglycerol (15-methyl-hexadecanoyl, iso-C17) + 0.17619 L-phenylalanine + 0.0079397 Protoheme + 0.16103 L-proline + Protein biosynthesis + 0.0079397 Putrescine + 0.0079397 Pyridoxal 5-phosphate + 0.0079397 Ubiquinone-8 + 0.0079397 Riboflavin + RNA transcription + 0.21675 L-serine + 0.0079397 Siroheme + 0.0079397 sulfate + 0.0079397 Spermidine + 0.0018061 Stearoyllipoteichoic acid (n=24), linked, unsubstituted + 0.0018061 Stearoyllipoteichoic acid (n=24), linked, N-acetyl-D-glucosamine + 0.0018061 Stearoyllipoteichoic acid (n=24), linked, D-alanine substituted + 0.0018061 Stearoyllipoteichoic acid (n=24), linked, glucose substituted + 0.0018061 minor teichoic acid (acetylgalactosamine glucose phosphate, n=30) + 0.001806 teichuronic acid (GlcA + GalNac, 45 repeating unit) + 0.0079397 5,6,7,8-Tetrahydrofolate + 0.0079397 Thiamine diphosphate + 0.18684 L-threonine + 0.054496 L-tryptophan + 0.11104 L-tyrosine + 0.0018061 Undecaprenyl diphosphate + 0.001806 UDP-D-glucuronate + 0.028225 UTP + 0.30772 L-valine + 0.0079397 Zinc => 0.0072242 Peptidoglycan polymer (n-1 subunits) + 41.257 ADP + 0.0079397 apoprotein + Produced biomass + 0.0079397 Cobinamide + 0.0079397 5,6-Dimethylbenzimidazole + 45.354 H2O + 41.2491 phosphate + 0.1849 Diphosphate  (cytosol)

10. Nitrate reductase (Menaquinol-8) (NO3R2), EC 1.7.99.4
   2 H+ [cytosol] + Menaquinol 8 [cytosol] + Nitrate [cytosol] => H2O [cytosol] + 2 H+ [extracellular space] + Menaquinone 8 [cytosol] + Nitrite [cytosol]
   Genes: 1158482.3.2262_3.peg or 1158482.3.2263_4.peg or 1158482.3.2264_2.peg or 1158482.3.2265_1.peg

11. Trimethylamine N-oxide reductase (menaquinol 8) (TMAOR1), EC 1.6.6.9
   H+ + Menaquinol 8 + Trimethylamine N-oxide => H2O + Menaquinone 8 + trimethylamine  (cytosol)

12. NADH dehydrogenase (demethylmenaquinone-8 & 0 protons) (NADH9), EC 1.6.5.3
   2-Demethylmenaquinone 8 + H+ + NADH => 2-Demethylmenaquinol 8 + NAD+  (cytosol)
   Genes: (U7I_RS08205 or U7I_RS08190) or U7I_RS05820

13. Trimethylamine N-oxide reductase (demethylmenaquinol 8) (TMAOR2), EC 1.6.6.9
   2-Demethylmenaquinol 8 + H+ + Trimethylamine N-oxide => 2-Demethylmenaquinone 8 + H2O + trimethylamine  (cytosol)

Genes: U7I_RS14025, U7I_RS14035, U7I_RS14030, U7I_RS14015, U7I_RS14020, 1158482.3.944_10.peg, 1158482.3.945_9.peg, 1158482.3.946_11.peg, 1158482.3.947_12.peg, 1158482.3.972.peg, 1158482.3.973.peg, U7I_RS08915, U7I_RS08190, U7I_RS08205, U7I_RS05820, 1158482.3.2262_3.peg, 1158482.3.2263_4.peg, 1158482.3.2264_2.peg, 1158482.3.2265_1.peg